# Styrene degradation - Halomonas sp. A3H3
KEGG pathway haah00643
Organism: Halomonas sp. A3H3 (Prokaryotes > Bacteria > other Gammaproteobacteria > Halomonas)
Genes are placed on KEGG's reference pathway by orthology. The organism may not use every step.
Only part of this genome's gene assignments is listed here.
Class: Metabolism > Xenobiotics biodegradation and metabolism

## Reactions
- Homogentisate => 4-Maleylacetoacetate. Homogentisate + Oxygen <=> 4-Maleylacetoacetate (R02519, EC 1.13.11.5). Catalysed by homogentisate 1,2-dioxygenase: hmgA (HALA3H3_470012).
- 4-Maleylacetoacetate <=> 4-Fumarylacetoacetate (R03181, EC 5.2.1.2). Catalysed by maleylacetoacetate isomerase: maiA (HALA3H3_470010).
- Acrylic acid => Propenoyl-CoA. Acetyl-CoA + Acrylic acid <=> Acetate + Propenoyl-CoA (R05509, EC 2.8.3.12). Catalysed by glutaconate CoA-transferase, subunit A: catI (HALA3H3_370010); glutaconate CoA-transferase, subunit B: catJ (HALA3H3_370011).
- Phenylacetonitrile => Phenylacetic acid. Phenylacetonitrile + 2 H2O <=> Phenylacetic acid + Ammonia (R07855, EC 3.5.5.1). Catalysed by nitrilase: nitA (HALA3H3_470079), NIT4B (HALA3H3_740013).
